One subsystem of SRR9220605.asm1 (Gibbons-Lab/2021_microbiome_course_data), a genome-scale metabolic model of an organism or community that the file does not name: 58 reactions and 58 genes.
The model file names no subsystems; reactions are grouped by the subsystem or pathway that their identifiers have in BiGG, VMH, KEGG or MetaCyc, so a group may be only a fragment of its pathway.

1. Acetylornithine deacetylase, EC 3.5.1.14, 3.5.1.16
   N2-Acetyl-L-ornithine + H2O => Acetate + Ornithine  (cytosol)
   Genes: k141_132_52 or k141_191_11

2. Ornithine carbamoyltransferase, EC 2.1.3.3
   Carbamoyl phosphate + Ornithine <=> L-Citrulline + H+ + Phosphate  (cytosol)
   Genes: k141_141_16 or k141_141_25

3. Argininosuccinate synthase, EC 6.3.4.5
   L-Aspartate + ATP + L-Citrulline => AMP + N(omega)-(L-Arginino)succinate + H+ + Diphosphate  (cytosol)
   Genes: k141_191_8 or k141_260_71

4. Argininosuccinate lyase, EC 4.3.2.1
   N(omega)-(L-Arginino)succinate <=> L-Arginine + Fumarate  (cytosol)
   Genes: k141_191_8 or k141_260_71

5. Arginine decarboxylase, EC 4.1.1.19
   L-Arginine + H+ => Agmatine + CO2  (cytosol)
   Genes: k141_216_80 or k141_63_15

6. Agmatinase, EC 3.5.3.11
   Agmatine + H2O => Putrescine + Urea  (cytosol)
   Genes: k141_216_81

7. Putrescine Transaminase, EC 2.6.1.29, 2.6.1.82
   2-Oxoglutarate + Putrescine => 4-Aminobutanal + L-Glutamate  (cytosol)
   Genes: k141_152_45 or k141_342_94

8. Aminobutyraldehyde dehydrogenase, EC 1.2.1.-, 1.2.1.19, 1.2.1.3
   4-Aminobutanal + H2O + NAD+ => 4-Aminobutanoate + 2 H+ + NADH  (cytosol)
   Genes: k141_132_30 or k141_216_95 or k141_237_76 or k141_324_238 or k141_390_147 or k141_53_737 or k141_80_29

9. 4-aminobutyrate transaminase, EC 2.6.1.19
   4-Aminobutanoate + 2-Oxoglutarate => L-Glutamate + Succinic semialdehyde  (cytosol)
   Genes: k141_152_45 or k141_53_348 or k141_53_735

10. N-acetylglutamate synthase, EC 2.3.1.1
   Acetyl-CoA + L-Glutamate => N-Acetyl-L-glutamate + CoA + H+  (cytosol)
   Genes: k141_93_151

11. Acetylglutamate kinase, EC 2.7.2.8
   N-Acetyl-L-glutamate + ATP => N-Acetyl-L-glutamyl 5-phosphate + ADP  (cytosol)
   Genes: k141_191_9

12. N-acetyl-g-glutamyl-phosphate reductase, EC 1.2.1.38
   N-Acetyl-L-glutamate 5-semialdehyde + NADP+ + Phosphate <=> N-Acetyl-L-glutamyl 5-phosphate + H+ + NADPH  (cytosol)
   Genes: k141_191_10

13. Acetylornithine transaminase, EC 2.6.1.11
   N2-Acetyl-L-ornithine + 2-Oxoglutarate <=> N-Acetyl-L-glutamate 5-semialdehyde + L-Glutamate  (cytosol)
   Genes: k141_152_45 or k141_211_31 or k141_342_94 or k141_53_735

14. N-acetylornithine deacetylase
   N-Acetyl-L-glutamate 5-semialdehyde + H2O => Acetate + L-Glutamate 5-semialdehyde  (cytosol)
   Genes: k141_191_11

15. L-glutamate 5-semialdehyde dehydratase (spontaneous)
   L-Glutamate 5-semialdehyde => 1-Pyrroline-5-carboxylate + H2O + H+  (cytosol)
   Genes: none (spontaneous)

16. 1-pyrroline-5-carboxylate dehydrogenase, EC 1.2.1.88, 1.5.1.12
   1-Pyrroline-5-carboxylate + 2 H2O + NAD+ => L-Glutamate + H+ + NADH  (cytosol)
   Genes: k141_53_520

17. Glutamate 5-kinase, EC 2.7.2.11
   ATP + L-Glutamate => ADP + L-Glutamate 5-phosphate  (cytosol)
   Genes: k141_325_37 or k141_325_38

18. Glutamate-5-semialdehyde dehydrogenase, EC 1.2.1.41
   L-Glutamate 5-phosphate + H+ + NADPH => L-Glutamate 5-semialdehyde + NADP+ + Phosphate  (cytosol)
   Genes: k141_325_38

19. Ornithine transaminase, EC 2.6.1.13
   2-Oxoglutarate + Ornithine <=> L-Glutamate 5-semialdehyde + L-Glutamate  (cytosol)
   Genes: k141_211_31 or k141_342_94 or k141_53_735

20. 2-keto-4-methylthiobutyrate transamination, EC 2.6.1.5, 2.6.1.57
   2-keto-4-methylthiobutyrate + L-Glutamate => 2-Oxoglutarate + L-Methionine  (cytosol)
   Genes: k141_254_14

21. L erythro 4 Hydroxyglutamate2 oxoglutarate aminotransferase, EC 2.6.1.23
   2-Oxoglutarate + L erythro 4 Hydroxyglutamate => 4 Hydroxy 2 oxoglutarate + L-Glutamate  (cytosol)
   Genes: k141_132_212 or k141_254_14 or k141_303_55 or k141_388_58

22. Succinylornithine transaminase, EC 2.6.1.81
   2-Oxoglutarate + N2-Succinyl-L-ornithine => L-Glutamate + N2-Succinyl-L-glutamate 5-semialdehyde  (cytosol)
   Genes: k141_211_31 or k141_53_735

23. Succinylglutamic semialdehyde dehydrogenase, EC 1.2.1.71
   H2O + NAD+ + N2-Succinyl-L-glutamate 5-semialdehyde => 2 H+ + NADH + N2-Succinyl-L-glutamate  (cytosol)
   Genes: k141_53_737

24. Succinylglutamate desuccinylase, EC 3.5.1.96
   H2O + N2-Succinyl-L-glutamate => L-Glutamate + Succinate  (cytosol)
   Genes: k141_53_739

25. Glutamate 5 semialdehyde dehydrogenase, EC 1.2.1.41
   L-Glutamate 5-phosphate + H+ + NADH => L-Glutamate 5-semialdehyde + NAD+ + Phosphate  (cytosol)
   Genes: k141_325_38

26. Pyrroline-5-carboxylate reductase, EC 1.5.1.2
   1-Pyrroline-5-carboxylate + 2 H+ + NADPH => NADP+ + L-Proline  (cytosol)
   Genes: k141_325_68

27. Proline dehydrogenase, EC 1.5.-.-, 1.5.99.8
   FAD + L-Proline => 1-Pyrroline-5-carboxylate + FADH2 + H+  (cytosol)
   Genes: k141_53_520

28. Pyrroline-5-carboxylate reductase(nadh), EC 1.5.1.2, 1.5.99.8
   1-Pyrroline-5-carboxylate + 2 H+ + NADH => NAD+ + L-Proline  (cytosol)
   Genes: k141_325_68

29. Proline dehydrogenase (q8)
   L-Proline + Ubiquinone-8 => 1-Pyrroline-5-carboxylate + H+ + Ubiquinol-8  (cytosol)
   Genes: k141_53_520

30. PROR
   L-Proline <=> D-Proline + H+  (cytosol)

31. Succinate-semialdehyde dehydrogenase (NAD), EC 1.2.1.16, 1.2.1.24
   H2O + NAD+ + Succinic semialdehyde => 2 H+ + NADH + Succinate  (cytosol)
   Genes: k141_132_174 or k141_237_76 or k141_259_43 or k141_260_141 or k141_260_30 or k141_390_147

32. Succinate-semialdehyde dehydrogenase (NADP), EC 1.2.1.16, 1.2.1.79
   H2O + NADP+ + Succinic semialdehyde => 2 H+ + NADPH + Succinate  (cytosol)
   Genes: k141_132_174 or k141_237_76 or k141_259_43 or k141_260_141 or k141_390_147 or k141_53_520

33. Spermidine synthase, EC 2.5.1.16
   S-Adenosylmethioninamine + Putrescine => 5-Methylthioadenosine + H+ + Spermidine  (cytosol)
   Genes: k141_63_77

34. Methylthioadenosine nucleosidase, EC 3.2.2.16, 3.2.2.9
   5-Methylthioadenosine + H2O => 5-Methylthio-D-ribose + Adenine  (cytosol)
   Genes: k141_63_40

35. 5-methylthioribose kinase, EC 2.7.1.100
   5-Methylthio-D-ribose + ATP => 5-Methylthio-5-deoxy-D-ribose 1-phosphate + ADP + H+  (cytosol)
   Genes: k141_390_71

36. 5-methylthioribose-1-phosphate isomerase, EC 5.3.1.23
   5-Methylthio-5-deoxy-D-ribose 1-phosphate <=> 5-Methylthio-5-deoxy-D-ribulose 1-phosphate  (cytosol)
   Genes: k141_390_70 or k141_390_71

37. 5-Methylthio-5-deoxy-D-ribulose 1-phosphate dehydratase, EC 4.2.1.109
   5-Methylthio-5-deoxy-D-ribulose 1-phosphate => 2,3-diketo-5-methylthio-1-phosphopentane + H2O  (cytosol)
   Genes: k141_390_65

38. Glutathionylspermidine synthetase, EC 6.3.1.8, 6.3.1.9
   ATP + Reduced glutathione + Spermidine => ADP + Glutathionylspermidine + H+ + Phosphate  (cytosol)
   Genes: k141_216_32

39. Glutathionylspermidine amidase, EC 3.5.1.-, 3.5.1.78
   Glutathionylspermidine + H2O => Reduced glutathione + Spermidine  (cytosol)
   Genes: k141_216_32

40. Arginine deiminase, EC 3.5.3.6
   L-Arginine + H2O => L-Citrulline + Ammonium  (cytosol)
   Genes: k141_141_18

41. Ornithine carbamoyltransferase  catabolic
   L-Citrulline + H+ + Phosphate => Carbamoyl phosphate + Ornithine  (cytosol)
   Genes: k141_141_16

42. Ornithine Decarboxylase, EC 4.1.1.17
   H+ + Ornithine => CO2 + Putrescine  (cytosol)
   Genes: k141_216_47 or k141_3_69 or k141_93_175

43. Arginine racemase
   L-Arginine <=> D-Arginine  (cytosol)
   Genes: k141_254_17

44. L Arginine pyruvate transaminase, EC 2.6.1.84
   L-Arginine + Pyruvate <=> 2-Oxoarginine + L-Alanine  (cytosol)
   Genes: k141_132_212

45. Oxoarginine decarboxylase, EC 4.1.1.75
   2-Oxoarginine + H+ => CO2 + 4-Guanidinobutanal  (cytosol)

46. 4 Guanidinobutanoate, EC 1.2.1.54
   4-Guanidinobutanal + H2O + NAD+ => 4 Guanidinobutanoate + 2 H+ + NADH  (cytosol)
   Genes: k141_80_29

47. 4-Guanidinobutanoate amidinohydrolase, EC 3.5.3.7
   4 Guanidinobutanoate + H2O => 4-Aminobutanoate + Urea  (cytosol)
   Genes: k141_216_81

48. Arginine succinyltransferase, EC 2.3.1.109
   L-Arginine + Succinyl-CoA => CoA + H+ + N2-Succinyl-L-arginine  (cytosol)
   Genes: k141_53_736

49. Succinylarginine dihydrolase, EC 3.5.3.23
   2 H2O + 2 H+ + N2-Succinyl-L-arginine => CO2 + 2 Ammonium + N2-Succinyl-L-ornithine  (cytosol)
   Genes: k141_53_738

50. Adenosylmethionine decarboxylase, EC 4.1.1.50
   S-Adenosyl-L-methionine + H+ => S-Adenosylmethioninamine + CO2  (cytosol)
   Genes: k141_63_78

51. Aminopeptidase (pro-gly)
   H2O + L-Prolinylglycine => Glycine + L-Proline  (cytosol)
   Genes: k141_260_111 or k141_325_32 or k141_330_56 or k141_388_54

52. Arginine decarboxylase, EC 4.1.1.19
   L-Arginine + H+ => Agmatine + CO2  (periplasm)
   Genes: k141_216_80

53. Carbamoyl-phosphate synthase (glutamine-hydrolysing), EC 6.3.5.5
   2 ATP + L-Glutamine + H2O + Bicarbonate => 2 ADP + Carbamoyl phosphate + L-Glutamate + 2 H+ + Phosphate  (cytosol)
   Genes: k141_141_12 or k141_63_155 or k141_63_156 or (k141_63_155 and k141_63_156)

54. L hydroxyproline reductase  NAD, EC 1.5.1.12, 1.5.1.2
   L 1 Pyrroline 3 hydroxy 5 carboxylate + 2 H+ + NADH => Trans 4 Hydroxy L proline + NAD+  (cytosol)
   Genes: k141_325_68

55. L hydroxyproline reductase  NADP, EC 1.5.1.12, 1.5.1.2
   L 1 Pyrroline 3 hydroxy 5 carboxylate + 2 H+ + NADPH <=> Trans 4 Hydroxy L proline + NADP+  (cytosol)
   Genes: k141_325_68

56. Trans-4-Hydroxy-L-proline:NAD+ 5-oxidoreductase Arginine and proline metabolism EC:1.5.1.2, EC 1.5.1.12
   Trans 4 Hydroxy L proline + NAD+ <=> L 1 Pyrroline 3 hydroxy 5 carboxylate + 2 H+ + NADH  (cytosol)
   Genes: k141_325_68 or k141_53_520

57. L-1-pyrroline-3-hydroxy-5-carboxylate dehydrogenase, EC 1.2.1.88, 1.5.1.12
   L 1 Pyrroline 3 hydroxy 5 carboxylate + 2 H2O + NAD+ => L erythro 4 Hydroxyglutamate + H+ + NADH  (cytosol)
   Genes: k141_53_520

58. PY5CDHE
   L 1 Pyrroline 3 hydroxy 5 carboxylate + 2 H2O + NADP+ => L erythro 4 Hydroxyglutamate + H+ + NADPH  (cytosol)
   Genes: k141_53_520

Genes: k141_152_45, k141_53_348, k141_53_735, k141_132_30, k141_216_95, k141_237_76, k141_324_238, k141_390_147, k141_53_737, k141_80_29, k141_191_9, k141_93_151, k141_132_52, k141_191_11, k141_211_31, k141_342_94, k141_63_78, k141_216_81, k141_191_10, k141_260_111, k141_325_32, k141_330_56, k141_388_54, k141_216_80, k141_63_15, k141_141_18, k141_254_17, k141_191_8, k141_260_71, k141_132_212, k141_53_736, k141_141_12, k141_63_155, k141_63_156, k141_254_14, k141_303_55, k141_388_58, k141_325_38, k141_325_37, k141_216_32, k141_325_68, k141_53_520, k141_390_65, k141_63_40, k141_390_70, k141_390_71, k141_141_16, k141_141_25, k141_216_47, k141_3_69, k141_93_175, k141_53_738, k141_53_739, k141_63_77, k141_132_174, k141_259_43, k141_260_141, k141_260_30

Subsystem: Arginine and proline metabolism